Citrate cycle (TCA cycle) in an organism or community that the file does not name
Subsystem of 24_shewanella_putrefaciens_gca_900457125 (hariszaf/metabolic_toy_model), a genome-scale metabolic model of an organism or community that the file does not name. It holds 11 reactions and 11 genes.
The model file names no subsystems; reactions are grouped by the subsystem or pathway that their identifiers have in BiGG, VMH, KEGG or MetaCyc, so a group may be only a fragment of its pathway.

- NAD + L-Malate ⇌ NADH + Oxaloacetate + H+ in the cytosol. (S)-malate:NAD+ oxidoreductase (EC 1.1.1.299, 1.1.1.37), encoded by ENSB:p-1uxJeCX-Uc5O3.
- H2O + Acetyl-CoA + Oxaloacetate → CoA + H+ + Citrate in the cytosol. acetyl-CoA:oxaloacetate C-acetyltransferase (thioester-hydrolysing) (EC 2.3.3.1, 2.3.3.16, 2.3.3.3), encoded by ENSB:8Ky31UZoOUvUoIY.
- Citrate ⇌ H2O + cis-Aconitate in the cytosol. citrate hydro-lyase (cis-aconitate-forming) (EC 4.2.1.3, 4.2.1.4), encoded by ENSB:2f793PkYDz7mFgu or ENSB:cG9nZ353G97Lg-V.
- Isocitrate ⇌ H2O + cis-Aconitate in the cytosol. isocitrate hydro-lyase (cis-aconitate-forming) (EC 4.2.1.3), encoded by ENSB:2f793PkYDz7mFgu or ENSB:cG9nZ353G97Lg-V.
- ATP + CoA + Succinate → ADP + Phosphate + Succinyl-CoA in the cytosol. Succinate:CoA ligase (ADP-forming) (EC 6.2.1.5), encoded by ENSB:cHRZFRr5cHO9Cyj and ENSB:T8QT7xWLog2ZzPe.
- Succinyl-CoA + Dihydrolipoamide ⇌ CoA + S-Succinyldihydrolipoamide in the cytosol. succinyl-CoA:enzyme N6-(dihydrolipoyl)lysine S-succinyltransferase (EC 2.3.1.61), encoded by ENSB:TdqsY8TyncSNqfW.
- Lipoamide + 3-Carboxy-1-hydroxypropyl-ThPP ⇌ TPP + S-Succinyldihydrolipoamide in the cytosol. 3-Carboxy-1-hydroxypropyl-ThPP:lipoamde (EC 1.2.4.2), encoded by ENSB:h91eFT73i2QYaDb.
- 2-Oxoglutarate + TPP + H+ → CO2 + 3-Carboxy-1-hydroxypropyl-ThPP in the cytosol. 2-Oxoglutarate:Thiamin diphosphate 2-oxidoreductase(decarboxylating (EC 1.2.4.2), encoded by ENSB:h91eFT73i2QYaDb.
- L-Malate ⇌ H2O + Fumarate in the cytosol. (S)-malate hydro-lyase (fumarate-forming) (EC 4.2.1.2), encoded by ENSB:waQXv5-HGmC13gd or ENSB:nIxb0PZjB4P19Rx.
- NADP + Isocitrate ⇌ NADPH + H+ + Oxalosuccinate in the cytosol. Isocitrate:NADP+ oxidoreductase (decarboxylating) (EC 1.1.1.42), encoded by ENSB:WwGkDvdt_ZGVDav.
- H+ + Oxalosuccinate → CO2 + 2-Oxoglutarate in the cytosol. oxalosuccinate carboxy-lyase (2-oxoglutarate-forming) (EC 1.1.1.42, 4.1.1.-), encoded by ENSB:WwGkDvdt_ZGVDav.